One subsystem of Model Exported from COBRA Toolbox (emilpaulitz/PCM), a genome-scale metabolic model of an organism or community that the file does not name: 3 reactions and 2 genes.

reaction | equation | compartment | EC | gene rule | PMID
Alternative NAD(P)H-ubiquinone oxidoreductase C1 | O2, oxygen + 2 Plastoquinol-9 => 2 H2O, water + 2 Plastoquinone-9 | chloroplast | 1.10.3.11 | ATYo_0_4G29620 | -
Alternative NAD(P)H-ubiquinone oxidoreductase C1 | NADH + H+, proton + Plastoquinone-9 => Plastoquinol-9 + NAD+ | chloroplast | 1.6.5.9 | ATYo_0_5G17380 | -
Alternative NAD(P)H-ubiquinone oxidoreductase C1 | NADPH + H+, proton + Plastoquinone-9 => NADP+ + Plastoquinol-9 | chloroplast | 1.6.5.9 | ATYo_0_5G17380 | -

Subsystem: Redox cofactors